A KEGG organism pathway
Organism: Yersinia pseudotuberculosis 1 (Prokaryotes > Bacteria > Enterobacteria > Yersinia)
The steps and any description are KEGG's general ones. This genome's genes are matched to them by orthology.

## Reaction sequence 1
1. D-Galactose <=> alpha-D-Galactose (R10619, EC 5.1.3.3). Catalysed by aldose 1-epimerase: galM (BZ23_760).
2. alpha-D-Galactose => alpha-D-Galactose 1-phosphate. ATP + alpha-D-Galactose <=> ADP + alpha-D-Galactose 1-phosphate (R01092, EC 2.7.1.6). Catalysed by galactokinase: galK (BZ23_761).
3. alpha-D-Galactose 1-phosphate + UDP-glucose <=> UDP-alpha-D-galactose + D-Glucose 1-phosphate. UDP-glucose + alpha-D-Galactose 1-phosphate <=> D-Glucose 1-phosphate + UDP-alpha-D-galactose (R00955, EC 2.7.7.12). Catalysed by UDPglucose--hexose-1-phosphate uridylyltransferase: galT (BZ23_762).
4. UDP-alpha-D-galactose <=> UDP-glucose. UDP-glucose <=> UDP-alpha-D-galactose (R00291, EC 5.1.3.2). Catalysed by UDP-glucose 4-epimerase: galE (BZ23_763).

## Further reactions
* Galactitol => D-Tagatose. Galactitol + NAD+ <=> D-Tagatose + NADH + H+ (R02928, EC 1.1.1.16). Catalysed by galactitol 2-dehydrogenase / sorbitol dehydrogenase: BZ23_925.
* D-Tagatose 6-phosphate <=> D-Tagatose 1,6-bisphosphate. D-Tagatose 6-phosphate + ATP <=> D-Tagatose 1,6-bisphosphate + ADP (R03236, EC 2.7.1.11). Catalysed by 6-phosphofructokinase 1: pfkA (BZ23_3689).
* D-Tagatose 1,6-bisphosphate <=> Glycerone phosphate + D-Glyceraldehyde 3-phosphate (R01069, EC 4.1.2.40). Catalysed by tagatose 1,6-diphosphate aldolase GatY/KbaY: BZ23_2684; D-tagatose-1,6-bisphosphate aldolase subunit GatZ/KbaZ: BZ23_2672.
* D-Tagatose 6-phosphate <=> D-Tagatose 1,6-bisphosphate. CTP + D-Tagatose 6-phosphate <=> CDP + D-Tagatose 1,6-bisphosphate (R03237, EC 2.7.1.11). Catalysed by 6-phosphofructokinase 1: pfkA.
* D-Tagatose 6-phosphate <=> D-Tagatose 1,6-bisphosphate. UTP + D-Tagatose 6-phosphate <=> UDP + D-Tagatose 1,6-bisphosphate (R03238, EC 2.7.1.11). Catalysed by 6-phosphofructokinase 1: pfkA.
* D-Tagatose 6-phosphate <=> D-Tagatose 1,6-bisphosphate. ITP + D-Tagatose 6-phosphate <=> IDP + D-Tagatose 1,6-bisphosphate (R03239, EC 2.7.1.11). Catalysed by 6-phosphofructokinase 1: pfkA.
* D-Galactose <=> D-Tagatose (R13545, EC 5.3.1.4). Catalysed by L-arabinose isomerase: BZ23_1738.
* Lactose => alpha-D-Glucose + D-Galactose. Lactose + H2O <=> alpha-D-Glucose + D-Galactose (R01678, EC 3.2.1.23). Catalysed by beta-galactosidase: BZ23_1991.
* alpha-D-Glucose <=> alpha-D-Glucose 6-phosphate. ATP + alpha-D-Glucose <=> ADP + alpha-D-Glucose 6-phosphate (R01786, EC 2.7.1.2). Catalysed by glucokinase: glk (BZ23_2282).
* Galactan => D-Galactose. Galactan + H2O <=> D-Galactose + Galactan (R01105, EC 3.2.1.23). Catalysed by beta-galactosidase: BZ23_1991; beta-galactosidase: BZ23_2693.
* alpha-D-Galactosyl-(1->3)-1D-myo-inositol <=> D-Galactose + myo-Inositol. alpha-D-Galactosyl-(1->3)-1D-myo-inositol + H2O <=> myo-Inositol + D-Galactose (R01194, EC 3.2.1.22). Catalysed by alpha-galactosidase: rafA (BZ23_1233).
* Raffinose => Sucrose. Raffinose + H2O <=> D-Galactose + Sucrose (R01103, EC 3.2.1.22). Catalysed by alpha-galactosidase: rafA.
* Sucrose => D-Glucose + D-Fructose. Sucrose + H2O <=> D-Fructose + D-Glucose (R00801, EC 3.2.1.20). Catalysed by alpha-glucosidase: BZ23_2689, BZ23_443.
* Melibiose => D-Galactose + D-Glucose. Melibiose + H2O <=> D-Galactose + D-Glucose (R01101, EC 3.2.1.22). Catalysed by alpha-galactosidase: rafA.
* Stachyose => D-Galactose + Raffinose. Stachyose + H2O <=> Raffinose + D-Galactose (R03634, EC 3.2.1.22). Catalysed by alpha-galactosidase: rafA.
* D-Gal alpha 1->6D-Gal alpha 1->6D-Glucose => Melibiose + D-Galactose. D-Gal alpha 1->6D-Gal alpha 1->6D-Glucose + H2O <=> D-Galactose + Melibiose (R05549, EC 3.2.1.22). Catalysed by alpha-galactosidase: rafA.
* D-Glucose 1-phosphate <=> UDP-glucose. UTP + D-Glucose 1-phosphate <=> Diphosphate + UDP-glucose (R00289, EC 2.7.7.9). Catalysed by UTP--glucose-1-phosphate uridylyltransferase: galU (BZ23_1168), galU (BZ23_1169).
* D-Glucose 1-phosphate <=> alpha-D-Glucose 6-phosphate (R00959, EC 5.4.2.2). Catalysed by phosphoglucomutase: pgm (BZ23_2508).
* 3-beta-D-Galactosyl-sn-glycerol <=> Glycerol + D-Galactose. 3-beta-D-Galactosyl-sn-glycerol + H2O <=> D-Galactose + Glycerol (R01104, EC 3.2.1.22). Catalysed by alpha-galactosidase: rafA.
* Epimelibiose <=> D-Mannose + D-Galactose. Epimelibiose + H2O <=> D-Mannose + D-Galactose (R01329, EC 3.2.1.22). Catalysed by alpha-galactosidase: rafA.
* Melibiitol <=> D-Sorbitol + D-Galactose. Melibiitol + H2O <=> D-Sorbitol + D-Galactose (R02926, EC 3.2.1.22). Catalysed by alpha-galactosidase: rafA.
* N-Acetyl-D-galactosamine => N-Acetyl-D-galactosamine 6-phosphate. N-Acetyl-D-galactosamine + Protein N(pi)-phospho-L-histidine <=> N-Acetyl-D-galactosamine 6-phosphate + Protein histidine (R08366, EC 2.7.1.-). Catalysed by N-acetylgalactosamine PTS system EIIA component: BZ23_2677; N-acetylgalactosamine PTS system EIIB component: BZ23_2674; N-acetylgalactosamine PTS system EIIC component: BZ23_2675; N-acetylgalactosamine PTS system EIID component: BZ23_2676.
* N-Acetyl-D-galactosamine 6-phosphate => D-Galactosamine 6-phosphate. N-Acetyl-D-galactosamine 6-phosphate + H2O <=> D-Galactosamine 6-phosphate + Acetate (R05168, EC 3.5.1.-). Catalysed by N-acetylgalactosamine-6-phosphate deacetylase: nagA (BZ23_2678).
* D-Galactosamine 6-phosphate => D-Tagatose 6-phosphate. D-Galactosamine 6-phosphate + H2O <=> D-Tagatose 6-phosphate + Ammonia (R08365, EC 3.5.99.-). Catalysed by D-galactosamine 6-phosphate deaminase/isomerase: BZ23_2673.
* D-Galactosamine => D-Galactosamine 6-phosphate. D-Galactosamine + Protein N(pi)-phospho-L-histidine <=> D-Galactosamine 6-phosphate + Protein histidine (R08367, EC 2.7.1.-). Catalysed by N-acetylgalactosamine PTS system EIIA component: BZ23_2677.

The pathway described above: Galactose metabolism - Yersinia pseudotuberculosis 1
KEGG pathway ypc00052
Class: Metabolism > Carbohydrate metabolism

## Modules complete in this genome
* Galactose degradation, Leloir pathway, galactose => alpha-D-glucose-1P (M00632)
* UDP-Gal biosynthesis, Gal => UDP-Gal (M00554)
